Atrazine degradation - Pseudomonas sp. HLS-6
KEGG pathway pshl00791
Organism: Pseudomonas sp. HLS-6
Genes are placed on KEGG's reference pathway by orthology. The organism may not use every step.
Only part of this genome's gene assignments is listed here.
Class: Metabolism > Xenobiotics biodegradation and metabolism

Reactions
  Urea => CO2. Urea + H2O <=> CO2 + 2 Ammonia (R00131, EC 3.5.1.5). Catalysed by urease subunit alpha: ureC (CS390_08770).
  Urea => HCO3-. Urea + 2 H2O <=> HCO3- + 2 Ammonia (R13420, EC 3.5.1.5). Catalysed by urease subunit alpha: ureC.
